83558.19 (emmamglass/PATHGENN): Chloroalkane and chloroalkene degradation
Organism: Chlamydia pneumoniae
3 reactions and 1 gene.
The model file names no subsystems; reactions are grouped by the subsystem or pathway that their identifiers have in BiGG, VMH, KEGG or MetaCyc, so a group may be only a fragment of its pathway.
The model names genes by KEGG entries, such as dia:Dtpsy_1592. These are probably homologs, not this organism's own genes.

1. cis-1,3-Dichloropropene chlorohydrolase, EC 3.8.1.5
   cis-1,3-Dichloropropene + H2O <=> cis-3-Chloro-2-propene-1-ol + H+ + Cl-  (cytosol)
   Genes: dia:Dtpsy_1592

2. 1,2-Dichloroethane halidohydrolase, EC 3.8.1.5
   Dutch liquid + H2O <=> 2-Chloroethanol + H+ + Cl-  (cytosol)
   Genes: dia:Dtpsy_1592

3. trans-1,3-Dichloropropene chlorohydrolase, EC 3.8.1.5
   trans-1,3-Dichloropropene + H2O <=> trans-3-Chloro-2-propene-1-ol + H+ + Cl-  (cytosol)
   Genes: dia:Dtpsy_1592